AGORA2 Ureaplasma parvum serovar 3 str ATCC 700970: Nucleotide interconversion
Organism: Ureaplasma parvum serovar 3 str ATCC 700970
34 reactions and 20 genes.

- ATP + Deoxycytidine ⇌ ADP + dCMP + H+ in the cytosol. deoxycytidine kinase (EC 2.7.1.74), no gene assigned.
- ATP + dCMP ⇌ ADP + dCDP in the cytosol. Cytidylate Kinase (dCMP) (EC 2.7.4.13, 2.7.4.14, 2.7.4.25), encoded by UU_RS01805 or WP_006688521.1.
- AMP + dCTP ⇌ ADP + dCDP in the cytosol. adenylate kinase (dCTP), encoded by 273119.6.260_17.peg.
- AMP + ATP ⇌ 2 ADP in the cytosol. Adenylate Kinase (EC 2.7.4.3), encoded by 273119.6.260_17.peg.
- AMP + dTTP ⇌ ADP + dTDP in the cytosol. adenylate kinase (dTTP), encoded by 273119.6.260_17.peg.
- AMP + dUTP ⇌ ADP + dUDP in the cytosol. adenylate kinase (dUTP), encoded by 273119.6.260_17.peg.
- ATP + dUMP ⇌ ADP + dUDP in the cytosol. ATP:dUMP Phosphotransferase (EC 3.2.1.18), encoded by WP_006688865.1 or UU_RS01115.
- AMP + triphosphate(5-) ⇌ ADP + Diphosphate in the cytosol. adenylate kinase (Inorganic triphosphate) (EC 2.7.4.3), encoded by WP_006688832.1 or UU_RS01310.
- AMP + GTP ⇌ ADP + GDP in the cytosol. Adentylate Kinase (GTP) (EC 2.7.4.10, 2.7.4.4), encoded by 273119.6.260_17.peg.
- AMP + dATP ⇌ ADP + dADP in the cytosol. adenylate kinase (dATP), encoded by 273119.6.260_17.peg.
- dATP + GMP ⇌ dADP + GDP in the cytosol. guanylate kinase (GMPdATP) (EC 2.7.4.8), encoded by UU_RS01115 or WP_006688865.1.
- ATP + dAMP(2-) ⇌ ADP + dADP in the cytosol. ATP:AMP Phosphotransferase Ec:2.7.4.11, encoded by UU_RS01310 or WP_006688832.1.
- AMP + dGTP ⇌ ADP + dGDP in the cytosol. adenylate kinase (dGTP), encoded by 273119.6.260_17.peg.
- ATP + dGMP ⇌ ADP + dGDP in the cytosol. Deoxyguanylate Kinase (dGMP:ATP) (EC 2.7.4.12, 2.7.4.13, 2.7.4.8), encoded by (UU_RS01115 or WP_006688865.1) or (UU_RS01115 or WP_006688865.1).
- H2O + adenosine 3,5-bismonophosphate(4-) → AMP + phosphate in the cytosol. 3, 5-Bisphosphate Nucleotidase (EC 3.1.3.7, 3.1.3.97), no gene assigned.
- ATP + Ammonium + UTP → ADP + CTP + 2 H+ + phosphate in the cytosol. CTP Synthase (NH3) (EC 6.3.4.2), encoded by UU_RS01485 or WP_006688841.1.
- AMP + CTP ⇌ ADP + CDP in the cytosol. adenylate kinase (CTP), encoded by 273119.6.260_17.peg.
- ATP + CMP ⇌ ADP + CDP in the cytosol. Cytidylate Kinase (CMP) (EC 2.7.4.14, 2.7.4.25), encoded by UU_RS01805 or WP_006688521.1.
- ATP + Cytidine → ADP + CMP + H+ in the cytosol. ATPcytidine 5-Phosphotransferase (EC 2.7.1.213, 2.7.1.48), encoded by WP_006688441.1 or UU_RS01755.
- Cytidine + GTP → CMP + GDP + H+ in the cytosol. cytidine kinase (GTP) (EC 2.7.1.213, 2.7.1.48), encoded by WP_006688441.1 or UU_RS01755.
- Cytidine + ITP(3-) → CMP + H+ + IDP(3-) in the cytosol. ITPcytidine 5-phosphotransferase (EC 2.7.4.14), encoded by UU_RS01805 or WP_006688521.1.
- Cytidine + UTP → CMP + H+ + UDP in the cytosol. UTPcytidine 5-phosphotransferase (EC 2.7.1.48), encoded by WP_006688441.1 or UU_RS01755.
- ATP + 2-deoxyadenosine → ADP + dAMP(2-) + H+ in the cytosol. Deoxyadenosine Kinase (EC 2.7.1.145, 2.7.1.74, 2.7.1.76), encoded by UU_RS00455 and UU_RS00455.
- ATP + Deoxyuridine → ADP + dUMP + H+ in the cytosol. Deoxyuridine Kinase (ATP:Deoxyuridine) (EC 2.7.1.145, 2.7.1.21), encoded by UU_RS03175 or WP_006688765.1.
- Deoxyuridine + phosphate ⇌ 2-Deoxy-D-ribose 1-phosphate + uracil in the cytosol. Deoxyuridine Phosphorylase (EC 2.4.2.1, 2.4.2.2, 2.4.2.3, 2.4.2.4), encoded by UU_RS01470 or UU_RS01935 or (WP_010891787.1 or WP_006688887.1).
- ATP + GMP ⇌ ADP + GDP in the cytosol. Guanylate Kinase (GMP:ATP) (EC 2.7.4.8), encoded by (WP_006688865.1 or UU_RS01115) or (WP_006688865.1 or UU_RS01115).
- ATP + Nucleoside phosphate ⇌ ADP + Nucleoside diphosphate in the cytosol. ATP:nucleoside-phosphate phosphotransferase, encoded by WP_006688865.1 or UU_RS01115.
- Adenosine + phosphate ⇌ Adenine + alpha-D-Ribose 1-phosphate in the cytosol. Purine-Nucleoside Phosphorylase (Adenosine) (EC 2.4.2.1), encoded by UU_RS01470 or (WP_006688887.1 or WP_010891787.1).
- phosphate + xanthosine ⇌ alpha-D-Ribose 1-phosphate + Xanthine in the cytosol. Purine-Nucleoside Phosphorylase (Xanthosine) (EC 2.4.2.-, 2.4.2.1), encoded by UU_RS01470 or (WP_006688887.1 or WP_010891787.1).
- ATP + Thymidine → ADP + dTMP + H+ in the cytosol. Thymidine Kinase (ATP:Thymidine) (EC 2.7.1.145, 2.7.1.21), encoded by WP_006688765.1 or UU_RS03175.
- ATP + dTMP → ADP + dTDP in the cytosol. DTMP Kinase (EC 2.7.4.12, 2.7.4.13, 2.7.4.9), encoded by WP_006688582.1 or UU_RS00115.
- ATP + UMP ⇌ ADP + UDP in the cytosol. UMP Kinase (EC 2.7.4.14, 2.7.4.22, 2.7.4.4), encoded by (WP_006688832.1 or UU_RS01310) or (UU_RS01115 or WP_006688865.1).
- AMP + UTP ⇌ ADP + UDP in the cytosol. Uridine triphosphate:AMP phosphotransferase (EC 2.7.4.10), encoded by 273119.6.260_17.peg.
- ATP + Deoxyguanosine → ADP + dGMP + H+ in the cytosol. ATP:Deoxyguanosine 5-Phosphotransferase (EC 2.7.1.113), encoded by (UU_RS00455 and UU_RS00455) or UU_RS00455.

Genes: 273119.6.260_17.peg, WP_006688832.1, UU_RS01310, UU_RS01485, WP_006688841.1, WP_006688441.1, UU_RS01755, UU_RS01805, WP_006688521.1, UU_RS00455, UU_RS01115, WP_006688865.1, WP_006688582.1, UU_RS00115, UU_RS03175, WP_006688765.1, UU_RS01470, UU_RS01935, WP_010891787.1, WP_006688887.1